One subsystem of Path2Models BMID000000140934, a genome-scale metabolic model of Robiginitalea biformata (strain ATCC BAA-864 / HTCC2501 / KCTC 12146): 10 reactions and 14 genes.
The model assigns no subsystems; reactions are grouped by the KEGG pathway of their KEGG reaction, so a group may be only a fragment of its pathway. Arrows are two-way because the pipeline did not curate directions.

1. 5,10-Methylenetetrahydrofolate:glycine hydroxymethyltransferase, EC 2.1.2.1
   (6R)-5,10-methylenetetrahydrofolate + H2O + glycine <=> L-serine + (6S)-5,6,7,8-tetrahydrofolate  (intracellular)
   Genes: RB2501_15879 or RB2501_12934 or MetaCyc_GH7G_2527_MONOMER

2. (5-Glutamyl)-peptide:amino-acid 5-glutamyltransferase, EC 2.3.2.2
   H2O + gamma-Glutamyl-beta-cyanoalanine <=> H(+) + 3-cyano-L-alaninate + L-glutamate  (intracellular)
   Genes: RB2501_03385 or RB2501_14579

3. gamma-Glutamyl-beta-aminopropiononitrile amidohydrolase, EC 2.3.2.2
   H2O + gamma-glutamyl-beta-aminopropiononitrile <=> β-aminopropionitrile + L-glutamate  (intracellular)
   Genes: RB2501_03385 or RB2501_14579

4. RXN-5341.c, EC 3.2.1.21
   H2O + linamarin <=> beta-D-glucose + 2-hydroxy-2-methylpropanenitrile  (intracellular)
   Genes: RB2501_00496 or RB2501_10632 or MetaCyc_GH7G_1476_MONOMER or MetaCyc_GH7G_2692_MONOMER

5. RXN-9674.c, EC 3.2.1.21
   beta-D-glucose + (2R)-2-hydroxy-2-methylbutanenitrile <=> lotaustralin + H2O  (intracellular)
   Genes: RB2501_00496 or RB2501_10632 or MetaCyc_GH7G_1476_MONOMER or MetaCyc_GH7G_2692_MONOMER

6. RXN-9588.c, EC 3.2.1.-, 3.2.1.21
   H2O + dhurrin <=> beta-D-glucose + (S)-4-hydroxymandelonitrile  (intracellular)
   Genes: RB2501_00496 or RB2501_10632

7. amygdalin beta-glucosidase, EC 3.2.1.117, 3.2.1.21
   H2O + (R)-amygdalin <=> (R)-prunasin + D-glucopyranose  (intracellular)
   Genes: RB2501_00496 or RB2501_10632

8. (R)-Prunasin beta-D-glucohydrolase, EC 3.2.1.118, 3.2.1.21
   H2O + (R)-prunasin <=> mandelonitrile + D-glucopyranose  (intracellular)
   Genes: RB2501_00496 or RB2501_10632

9. L-Asparagine amidohydrolase, EC 3.5.1.1, 3.5.1.38, 3.5.5.4
   NH4(+) + L-aspartate(1-) <=> L-asparagine zwitterion + H2O  (intracellular)
   Genes: RB2501_03885 or RB2501_10447 or MetaCyc_GH7G_96_MONOMER or MetaCyc_GH7G_118_MONOMER

10. L-aspartate:ammonia ligase (AMP-forming), EC 6.3.1.1, 6.3.5.4
   H(+) + diphosphate(3-) + AMP + L-asparagine zwitterion <=> NH4(+) + ATP + L-aspartate(1-)  (intracellular)
   Genes: RB2501_03885 or RB2501_10447 or MetaCyc_GH7G_1437_MONOMER

Subsystem: Cyanoamino acid metabolism